Empty model structure (qLSLab/integrate): Tryptophan metabolism
Organism: Homo sapiens
13 reactions and 9 genes.
The model file names no subsystems; reactions are grouped by the subsystem or pathway that their identifiers have in BiGG, VMH, KEGG or MetaCyc, so a group may be only a fragment of its pathway.

reaction | equation | compartment | EC | gene rule | PMID
HACD1m: 3-Hydroxybutanoyl-CoA:NAD+ oxidoreductase, mitochondria | 3hydroxybutanoylCoAm + NADm → acetoAcCoAm + Hm + NADHm | mitochondrium | 1.1.1.35 | - | -
ACACT1m: mACAT_backward | acetoAcCoAm + CoAm → 2 acetylCoAm | mitochondrium | 2.3.1.9 | ACAT1 or (HADHA and HADHB) | -
GLUTCOADHm: Glutaryl-CoA dehydrogenase (mitochondria) | FADm + glutarylCoAm + Hm → crotonylCoAm + CO2m + FADH2m | mitochondrium | 1.3.8.6, 1.3.99.7 | GCDH | -
TRPO2: L Tryptophanoxygen 2 3 oxidoreductase  decyclizing | O2c + tryptophanc → NformylLkynureninec | cytosol | 1.13.11.11, 1.13.11.52 | - | -
FKYNH: N Formyl L kynurenine amidohydrolase | NformylLkynureninec + H2Oc → Lkynureninec + formatec + Hc | cytosol | 3.5.1.9 | - | -
KYN: Kynureninase | Lkynureninec + H2Oc → alaninec + anthc + Hc | cytosol | 3.7.1.3 | KYNU | -
KYN3OX: Kynurenine 3 monooxygenase | Lkynureninec + Hc + NADPHc + O2c → H2Oc + 3hydroxyLkynureninec + NADPc | cytosol | 1.14.13.9 | KMO | -
HKYNH: 3 Hydroxy L kynurenine hydrolase | H2Oc + 3hydroxyLkynureninec → 3hydroxyanthranilatec + alaninec | cytosol | 3.7.1.3 | KYNU | -
3HAO: 3 hydroxyanthranilate 3 4 dioxygenase | 3hydroxyanthranilatec + O2c → cmusac + Hc | cytosol | 1.13.11.6 | HAAO | -
PCLAD: Picolinic acid decarboxylase | cmusac + Hc → 2aminomuconate6semialdehydec + CO2c | cytosol | 4.1.1.45 | ACMSD | -
AM6SAD: AM6SADH | 2aminomuconate6semialdehydec + H2Oc + NADc → 2aminomuconatec + 2 Hc + NADHc | cytosol | 1.2.1.32 | - | -
AMCOXO: 2-aminomuconate reductase | 2aminomuconatec + H2Oc + Hc + NADPHc → 2oxoadipatec + NADPc + NH3c | cytosol | 1.5.1.- | - | -
2OXOADPTm: Transport2Oxoadp | 2oxoadipatec [cytosol] + AKGm [mitochondrium] → 2oxoadipatem [mitochondrium] + AKGc [cytosol] | several | - | SLC25A21 | -

Genes: GCDH, KYNU, KMO, HAAO, ACMSD, SLC25A21, ACAT1, HADHA, HADHB